One subsystem of Path2Models BMID000000141096, a genome-scale metabolic model of Acinetobacter baumannii (strain AB0057): 12 reactions and 15 genes.
The model assigns no subsystems; reactions are grouped by the KEGG pathway of their KEGG reaction, so a group may be only a fragment of its pathway. Arrows are two-way because the pipeline did not curate directions.

- H2O + Thiamine ⇌ H(+) + 4-amino-5-hydroxymethyl-2-methylpyrimidine + 5-(2-hydroxyethyl)-4-methylthiazole in the intracellular. Thiamin hydrolase (EC 3.5.99.2), encoded by AB57_3737. KEGG R02133.
- 4-amino-5-hydroxymethyl-2-methylpyrimidine ⇌ 5-amino-1-(5-phosphonato-D-ribosyl)imidazol-3-ium in the intracellular. R03472, encoded by AB57_0340. KEGG R03472.
- H(+) + ADP + 4-amino-2-methyl-5-phosphonatomethylpyrimidine(2-) ⇌ ATP + 4-amino-5-hydroxymethyl-2-methylpyrimidine in the intracellular. ATP:4-amino-5-hydroxymethyl-2-methylpyrimidine 5-phosphotransferase (EC 2.7.1.49), encoded by AB57_0874 or MetaCyc_GHQY_887_MONOMER. KEGG R03471.
- H(+) + ADP + 4-methyl-5-(2-phosphonatooxyethyl)thiazole(2-) ⇌ ATP + 5-(2-hydroxyethyl)-4-methylthiazole in the intracellular. ATP:4-methyl-5-(2-hydroxyethyl)-thiazole 2-phosphotransferase (EC 2.7.1.50), encoded by AB57_2427 or MetaCyc_GHQY_2418_MONOMER. KEGG R04448.
- 2-iminoacetate ⇌ glycine in the intracellular. glycine oxidase (EC 1.4.3.19), encoded by AB57_0952. KEGG R07463.
- L-cysteine zwitterion + [Enzyme]-cysteine ⇌ L-alanine zwitterion + [Enzyme]-S-sulfanylcysteine in the intracellular. L-cysteine:[ThiI] sulfurtransferase (EC 2.8.1.7), encoded by AB57_1638 or AB57_1856. KEGG R07460.
- 2-Methyl-4-amino-5-hydroxymethylpyrimidine diphosphate + ADP ⇌ ATP + 4-amino-2-methyl-5-phosphonatomethylpyrimidine(2-) in the intracellular. ATP:4-amino-2-methyl-5-phosphomethylpyrimidine phosphotransferase (EC 2.7.4.7), encoded by AB57_0874 or MetaCyc_GHQY_887_MONOMER. KEGG R04509.
- H(+) + 2-Methyl-4-amino-5-hydroxymethylpyrimidine diphosphate + 4-methyl-5-(2-phosphonatooxyethyl)thiazole(2-) ⇌ diphosphate(3-) + thiamine(1+) monophosphate(2-) in the intracellular. 2-methyl-4-amino-5-hydroxymethylpyrimidine-diphosphate:4-methyl-5-(2-phosphoethyl)-thiazole 2-methyl-4-aminopyridine-5-methenyltransferase (EC 2.5.1.3), encoded by AB57_2896 or MetaCyc_GHQY_2885_MONOMER. KEGG R03223.
- ATP + thiamine(1+) monophosphate(2-) ⇌ ADP + Thiamine diphosphate in the intracellular. ATP:thiamin-phosphate phosphotransferase (EC 2.7.4.16), encoded by AB57_3841 or MetaCyc_GHQY_3831_MONOMER. KEGG R00617.
- H2O + Thiamine diphosphate ⇌ H(+) + thiamine(1+) monophosphate(2-) + phosphate in the intracellular. Thiamin diphosphate phosphohydrolase (EC 3.6.1.15), encoded by AB57_3841. KEGG R00615.
- H(+) + pyruvate + D-glyceraldehyde 3-phosphate ⇌ CO(2) + 1-deoxy-D-xylulose 5-phosphate(2-) in the intracellular. 1-Deoxy-D-xylulose-5-phosphate pyruvate-lyase (carboxylating) (EC 2.2.1.7), encoded by AB57_3558 or MetaCyc_GHQY_3550_MONOMER. KEGG R05636.
- 2-(2-carboxy-4-methylthiazol-5-yl)ethyl phosphate ⇌ (R,Z)- 2-(2-carboxy-4-methylthiazol-5(2H)-ylidene)ethyl phosphate in the intracellular. 2-(2-carboxy-4-methylthiazol-5-yl)ethyl phosphate isomerase (EC 5.3.99.10), no gene assigned. KEGG R09977.

Genes: AB57_3841, MetaCyc_GHQY_3831_MONOMER, AB57_3737, AB57_0952, AB57_1638, AB57_1856, AB57_0340, AB57_2427, MetaCyc_GHQY_2418_MONOMER, AB57_0874, MetaCyc_GHQY_887_MONOMER, AB57_2896, MetaCyc_GHQY_2885_MONOMER, AB57_3558, MetaCyc_GHQY_3550_MONOMER

Subsystem: Thiamine metabolism